# Sulfur cycle - Yersinia pestis El Dorado
KEGG pathway ypl01320
Organism: Yersinia pestis El Dorado (Prokaryotes > Bacteria > Enterobacteria > Yersinia)
Genes are placed on KEGG's reference pathway by orthology. The organism may not use every step.
Class: Pathway map

## Assimilatory sulfate reduction, sulfate => H2S (module M00176, complete in this genome)
1. Sulfate => Adenylyl sulfate. ATP + Sulfate <=> Diphosphate + Adenylyl sulfate (R00529, EC 2.7.7.4). Catalysed by sulfate adenylyltransferase subunit 1: cysN (CH46_1730); sulfate adenylyltransferase subunit 2: cysD (CH46_1729).
2. Adenylyl sulfate => 3'-Phosphoadenylyl sulfate. ATP + Adenylyl sulfate <=> ADP + 3'-Phosphoadenylyl sulfate (R00509, EC 2.7.1.25). Catalysed by adenylylsulfate kinase: cysC (CH46_1731).
3. 3'-Phosphoadenylyl sulfate => Sulfite. Thioredoxin + 3'-Phosphoadenylyl sulfate <=> Thioredoxin disulfide + Sulfite + Adenosine 3',5'-bisphosphate (R02021, EC 1.8.4.8). Catalysed by phosphoadenosine phosphosulfate reductase: CH46_1719.
4. Sulfite => Hydrogen sulfide. Hydrogen sulfide + 3 NADP+ + 3 H2O <=> Sulfite + 3 NADPH + 3 H+ (R00858, EC 1.8.1.2). Catalysed by sulfite reductase (NADPH) flavoprotein alpha-component: CH46_1717; sulfite reductase (NADPH) hemoprotein beta-component: cysI (CH46_1718).

## Further reactions
* Hydrogen sulfide => L-Cysteine. O-Acetyl-L-serine + Hydrogen sulfide <=> L-Cysteine + Acetate (R00897, EC 2.5.1.47). Catalysed by cysteine synthase: CH46_1036, CH46_1953, cysK (CH46_2110).

## Modules complete in this genome
* Cysteine biosynthesis, serine => cysteine (M00021)
* Assimilatory sulfate reduction, sulfate => H2S (M00176)
